filtered-Reactions.tbl (DriesClose/Validation-PaRMMoSaHN), a genome-scale metabolic model of an organism or community that the file does not name: subsystems with one or two reactions (part 1 of 3)

1. glyoxylate carboxy-lyase (dimerizing; tartronate-semialdehyde-forming), EC 4.1.1.47
   H+ + 2 Glyoxalate -> CO2 + Tartronate semialdehyde  (cytosol)
   Genes: OCPOBL_03995 or OCPOBL_27655
2. ATP:(R)-glycerate 2-phosphotransferase, EC 2.7.1.31
   ATP + Glycerate -> H+ + ADP + 2-Phospho-D-glycerate  (cytosol)
   Genes: OCPOBL_26865
Subsystem: glycolate and glyoxylate degradation I

1. pyruvate:thiamin diphosphate acetaldehydetransferase (decarboxylating), EC 2.2.1.6, 4.1.3.18
   Pyruvate + H+ + TPP -> CO2 + 2-Hydroxyethyl-ThPP  (cytosol)
   Genes: OCPOBL_03995 or OCPOBL_27655
Subsystem: pyruvate fermentation to acetoin III

1. pyruvate:thiamin diphosphate acetaldehydetransferase (decarboxylating), EC 2.2.1.6, 4.1.3.18
   Pyruvate + H+ + TPP -> CO2 + 2-Hydroxyethyl-ThPP  (cytosol)
   Genes: OCPOBL_03995 or OCPOBL_27655
Subsystem: pyruvate fermentation to acetate VIII

1. pyruvate:thiamin diphosphate acetaldehydetransferase (decarboxylating), EC 2.2.1.6, 4.1.3.18
   Pyruvate + H+ + TPP -> CO2 + 2-Hydroxyethyl-ThPP  (cytosol)
   Genes: OCPOBL_03995 or OCPOBL_27655
Subsystem: acetaldehyde biosynthesis II

1. pyruvate:thiamin diphosphate acetaldehydetransferase (decarboxylating), EC 2.2.1.6, 4.1.3.18
   Pyruvate + H+ + TPP -> CO2 + 2-Hydroxyethyl-ThPP  (cytosol)
   Genes: OCPOBL_03995 or OCPOBL_27655
Subsystem: long chain fatty acid ester synthesis (engineered)

1. 2-Nitropropane:oxygen 2-oxidoreductase, EC 1.13.12.16, 1.13.11.32
   O2 + 2 2-Nitropropane -> 2 H+ + 2 Nitrite + 2 Acetone  (cytosol)
   Genes: OCPOBL_03355
Subsystem: alkylnitronates degradation

1. porphobilinogen:(4-[2-carboxyethyl]-3-[carboxymethyl]pyrrol-2-yl)methyltransferase (hydrolysing), EC 2.5.1.61, 4.3.1.8
   H2O + 4 Porphobilinogen -> 4 NH3 + Hydroxymethylbilane  (cytosol)
   Genes: OCPOBL_05735
Subsystem: dipyrromethane cofactor biosynthesis

1. ATP phosphohydrolase (protein-secreting), EC 7.1.2.2, 3.6.3.14
   H2O + ATP -> H+ + ADP + Phosphate  (cytosol)
   Genes: (OCPOBL_09845 and (OCPOBL_09855 or OCPOBL_16515 or OCPOBL_17580)) or OCPOBL_00870 or OCPOBL_01345 or OCPOBL_01800 or OCPOBL_01850 or OCPOBL_01920 or OCPOBL_02405 or OCPOBL_08825 or OCPOBL_08865 or OCPOBL_10140 or OCPOBL_15060 or OCPOBL_17610 or OCPOBL_24370 or OCPOBL_25305
Subsystem: PWY2B4Q-9

1. ATP phosphohydrolase (protein-secreting), EC 7.1.2.2, 3.6.3.14
   H2O + ATP -> H+ + ADP + Phosphate  (cytosol)
   Genes: (OCPOBL_09845 and (OCPOBL_09855 or OCPOBL_16515 or OCPOBL_17580)) or OCPOBL_00870 or OCPOBL_01345 or OCPOBL_01800 or OCPOBL_01850 or OCPOBL_01920 or OCPOBL_02405 or OCPOBL_08825 or OCPOBL_08865 or OCPOBL_10140 or OCPOBL_15060 or OCPOBL_17610 or OCPOBL_24370 or OCPOBL_25305
2. xenobiotic-transporting ATPase, EC 7.6.2.2, 3.6.3.44
   H2O [cytosol] + ATP [cytosol] + Puromycin [cytosol] -> H+ [cytosol] + ADP [cytosol] + Phosphate [cytosol] + Puromycin [extracellular space]
   Genes: OCPOBL_00865 or OCPOBL_00870 or OCPOBL_02405 or OCPOBL_08825 or OCPOBL_08865 or OCPOBL_10140 or OCPOBL_10145 or OCPOBL_15060 or OCPOBL_24370 or OCPOBL_25305 or OCPOBL_25310
Subsystem: oleandomycin activation/inactivation

1. ATP phosphohydrolase (protein-secreting), EC 7.1.2.2, 3.6.3.14
   H2O + ATP -> H+ + ADP + Phosphate  (cytosol)
   Genes: (OCPOBL_09845 and (OCPOBL_09855 or OCPOBL_16515 or OCPOBL_17580)) or OCPOBL_00870 or OCPOBL_01345 or OCPOBL_01800 or OCPOBL_01850 or OCPOBL_01920 or OCPOBL_02405 or OCPOBL_08825 or OCPOBL_08865 or OCPOBL_10140 or OCPOBL_15060 or OCPOBL_17610 or OCPOBL_24370 or OCPOBL_25305
Subsystem: PWY-8421

1. ATP phosphohydrolase (protein-secreting), EC 7.1.2.2, 3.6.3.14
   H2O + ATP -> H+ + ADP + Phosphate  (cytosol)
   Genes: (OCPOBL_09845 and (OCPOBL_09855 or OCPOBL_16515 or OCPOBL_17580)) or OCPOBL_00870 or OCPOBL_01345 or OCPOBL_01800 or OCPOBL_01850 or OCPOBL_01920 or OCPOBL_02405 or OCPOBL_08825 or OCPOBL_08865 or OCPOBL_10140 or OCPOBL_15060 or OCPOBL_17610 or OCPOBL_24370 or OCPOBL_25305
Subsystem: PWY-8422

1. ATP phosphohydrolase (protein-secreting), EC 7.1.2.2, 3.6.3.14
   H2O + ATP -> H+ + ADP + Phosphate  (cytosol)
   Genes: (OCPOBL_09845 and (OCPOBL_09855 or OCPOBL_16515 or OCPOBL_17580)) or OCPOBL_00870 or OCPOBL_01345 or OCPOBL_01800 or OCPOBL_01850 or OCPOBL_01920 or OCPOBL_02405 or OCPOBL_08825 or OCPOBL_08865 or OCPOBL_10140 or OCPOBL_15060 or OCPOBL_17610 or OCPOBL_24370 or OCPOBL_25305
Subsystem: PWY-8423

1. ATP phosphohydrolase (protein-secreting), EC 7.1.2.2, 3.6.3.14
   H2O + ATP -> H+ + ADP + Phosphate  (cytosol)
   Genes: (OCPOBL_09845 and (OCPOBL_09855 or OCPOBL_16515 or OCPOBL_17580)) or OCPOBL_00870 or OCPOBL_01345 or OCPOBL_01800 or OCPOBL_01850 or OCPOBL_01920 or OCPOBL_02405 or OCPOBL_08825 or OCPOBL_08865 or OCPOBL_10140 or OCPOBL_15060 or OCPOBL_17610 or OCPOBL_24370 or OCPOBL_25305
Subsystem: poly(ribitol phosphate) wall teichoic acid biosynthesis I (B. subtilis)

1. ATP phosphohydrolase (protein-secreting), EC 7.1.2.2, 3.6.3.14
   H2O + ATP -> H+ + ADP + Phosphate  (cytosol)
   Genes: (OCPOBL_09845 and (OCPOBL_09855 or OCPOBL_16515 or OCPOBL_17580)) or OCPOBL_00870 or OCPOBL_01345 or OCPOBL_01800 or OCPOBL_01850 or OCPOBL_01920 or OCPOBL_02405 or OCPOBL_08825 or OCPOBL_08865 or OCPOBL_10140 or OCPOBL_15060 or OCPOBL_17610 or OCPOBL_24370 or OCPOBL_25305
Subsystem: poly(ribitol phosphate) wall teichoic acid biosynthesis II (S. aureus)

1. ATP phosphohydrolase (protein-secreting), EC 7.1.2.2, 3.6.3.14
   H2O + ATP -> H+ + ADP + Phosphate  (cytosol)
   Genes: (OCPOBL_09845 and (OCPOBL_09855 or OCPOBL_16515 or OCPOBL_17580)) or OCPOBL_00870 or OCPOBL_01345 or OCPOBL_01800 or OCPOBL_01850 or OCPOBL_01920 or OCPOBL_02405 or OCPOBL_08825 or OCPOBL_08865 or OCPOBL_10140 or OCPOBL_15060 or OCPOBL_17610 or OCPOBL_24370 or OCPOBL_25305
Subsystem: poly(3-O-beta-D-glucopyranosyl-N-acetylgalactosamine 1-phosphate) wall teichoic acid biosynthesis

1. ATP phosphohydrolase (protein-secreting), EC 7.1.2.2, 3.6.3.14
   H2O + ATP -> H+ + ADP + Phosphate  (cytosol)
   Genes: (OCPOBL_09845 and (OCPOBL_09855 or OCPOBL_16515 or OCPOBL_17580)) or OCPOBL_00870 or OCPOBL_01345 or OCPOBL_01800 or OCPOBL_01850 or OCPOBL_01920 or OCPOBL_02405 or OCPOBL_08825 or OCPOBL_08865 or OCPOBL_10140 or OCPOBL_15060 or OCPOBL_17610 or OCPOBL_24370 or OCPOBL_25305
Subsystem: poly(glycerol phosphate) wall teichoic acid biosynthesis

1. ATP phosphohydrolase (protein-secreting), EC 7.1.2.2, 3.6.3.14
   H2O + ATP -> H+ + ADP + Phosphate  (cytosol)
   Genes: (OCPOBL_09845 and (OCPOBL_09855 or OCPOBL_16515 or OCPOBL_17580)) or OCPOBL_00870 or OCPOBL_01345 or OCPOBL_01800 or OCPOBL_01850 or OCPOBL_01920 or OCPOBL_02405 or OCPOBL_08825 or OCPOBL_08865 or OCPOBL_10140 or OCPOBL_15060 or OCPOBL_17610 or OCPOBL_24370 or OCPOBL_25305
2. Na+ F1FO ATP synthase, EC 7.2.2.1, 3.6.3.15
   H+ [cytosol] + ADP [cytosol] + Phosphate [cytosol] + 4 Na+ [extracellular space] -> H2O [cytosol] + ATP [cytosol] + 4 Na+ [cytosol]
   Genes: OCPOBL_09845 and OCPOBL_09855
Subsystem: NA-F0F1ATPSYN

1. ATP phosphohydrolase (protein-secreting), EC 7.1.2.2, 3.6.3.14
   H2O + ATP -> H+ + ADP + Phosphate  (cytosol)
   Genes: (OCPOBL_09845 and (OCPOBL_09855 or OCPOBL_16515 or OCPOBL_17580)) or OCPOBL_00870 or OCPOBL_01345 or OCPOBL_01800 or OCPOBL_01850 or OCPOBL_01920 or OCPOBL_02405 or OCPOBL_08825 or OCPOBL_08865 or OCPOBL_10140 or OCPOBL_15060 or OCPOBL_17610 or OCPOBL_24370 or OCPOBL_25305
2. phosphate-transporting ATPase, EC 3.6.3.27, 3.A.1.7.-, 7.3.2.1
   H2O [cytosol] + ATP [cytosol] + Phosphate [extracellular space] -> H+ [cytosol] + ADP [cytosol] + 2 Phosphate [cytosol]
   Genes: OCPOBL_03755 or OCPOBL_16585 or OCPOBL_17610 or OCPOBL_28795
Subsystem: arsenate detoxification I

1. ATP phosphohydrolase (protein-secreting), EC 7.1.2.2, 3.6.3.14
   H2O + ATP -> H+ + ADP + Phosphate  (cytosol)
   Genes: (OCPOBL_09845 and (OCPOBL_09855 or OCPOBL_16515 or OCPOBL_17580)) or OCPOBL_00870 or OCPOBL_01345 or OCPOBL_01800 or OCPOBL_01850 or OCPOBL_01920 or OCPOBL_02405 or OCPOBL_08825 or OCPOBL_08865 or OCPOBL_10140 or OCPOBL_15060 or OCPOBL_17610 or OCPOBL_24370 or OCPOBL_25305
2. phosphate-transporting ATPase, EC 3.6.3.27, 3.A.1.7.-, 7.3.2.1
   H2O [cytosol] + ATP [cytosol] + Phosphate [extracellular space] -> H+ [cytosol] + ADP [cytosol] + 2 Phosphate [cytosol]
   Genes: OCPOBL_03755 or OCPOBL_16585 or OCPOBL_17610 or OCPOBL_28795
Subsystem: PI-ABC-TRANS

1. L-glutamate:NAD+ oxidoreductase (transaminating), EC 1.4.1.14
   NAD + 2 L-Glutamate <-> H+ + NADH + 2-Oxoglutarate + L-Glutamine  (cytosol)
   Genes: (OCPOBL_03960 or OCPOBL_08385 or OCPOBL_11215 or OCPOBL_18775 or OCPOBL_18810 or OCPOBL_26950) and OCPOBL_18780
Subsystem: L-glutamate biosynthesis IV

1. glutathione:NAD+ oxidoreductase, EC 1.8.1.7, 1.6.4.2
   NAD + 2 GSH <-> H+ + NADH + Oxidized glutathione  (cytosol)
   Genes: OCPOBL_27255
2. glutathione:NADP+ oxidoreductase, EC 1.8.1.7, 1.6.4.2
   2 GSH + NADP <-> H+ + Oxidized glutathione + NADPH  (cytosol)
   Genes: OCPOBL_27255
Subsystem: glutathione-peroxide redox reactions

1. NAD+ phosphohydrolase, EC 3.6.1.23, 3.6.1.9, 3.6.1.19
   H2O + NAD -> 2 H+ + AMP + Nicotinamide ribonucleotide  (cytosol)
   Genes: OCPOBL_10975 or OCPOBL_10980
2. Deamino-NAD+ nucleotidohydrolase, EC 3.6.1.23, 3.6.1.9, 3.6.1.19
   H2O + Deamido-NAD -> 2 H+ + AMP + Nicotinate ribonucleotide  (cytosol)
   Genes: OCPOBL_10975 or OCPOBL_10980
Subsystem: NAD salvage pathway III (to nicotinamide riboside)

1. L-Glutamate:NADP+ oxidoreductase (transaminating), EC 1.4.1.13, 2.6.1.53
   H+ + 2-Oxoglutarate + L-Glutamine + NADPH -> 2 L-Glutamate + NADP  (cytosol)
   Genes: (OCPOBL_03960 or OCPOBL_08385 or OCPOBL_11215 or OCPOBL_18775 or OCPOBL_18810 or OCPOBL_26950) and OCPOBL_18780
Subsystem: L-glutamine degradation II

1. Formate:NADP+ oxidoreductase, EC 1.17.1.10
   NADP + Formate -> CO2 + NADPH  (cytosol)
   Genes: (OCPOBL_03960 or OCPOBL_18810) and OCPOBL_26950
Subsystem: reductive acetyl coenzyme A pathway I (homoacetogenic bacteria)

1. Formate:NADP+ oxidoreductase, EC 1.17.1.10
   NADP + Formate -> CO2 + NADPH  (cytosol)
   Genes: (OCPOBL_03960 or OCPOBL_18810) and OCPOBL_26950
Subsystem: carbon tetrachloride degradation II

1. polyphosphate kinase, EC 2.7.4.1
   ATP + PPi <-> ADP + Triphosphate  (cytosol)
   Genes: OCPOBL_12995
2. polyphosphate kinase, EC 2.7.4.1
   ATP + Phosphate -> ADP + PPi  (cytosol)
   Genes: OCPOBL_12995
Subsystem: polyphosphate metabolism

1. Carbon-dioxide:ammonia ligase (ADP-forming,carbamate-phosphorylating), EC 6.3.4.16, 2.7.2.5
   CO2 + H2O + NH3 + 2 ATP -> 3 H+ + 2 ADP + Phosphate + Carbamoylphosphate  (cytosol)
   Genes: OCPOBL_02040 or OCPOBL_04465 or OCPOBL_14605
Subsystem: guadinomine B biosynthesis

1. ATP:FMN adenylyltransferase, EC 2.7.7.2
   ATP + FMN <-> PPi + FAD  (cytosol)
   Genes: OCPOBL_12870
Subsystem: flavin biosynthesis II (archaea)

1. ATP:riboflavin 5'-phosphotransferase, EC 2.7.1.26
   ATP + Riboflavin -> H+ + ADP + FMN  (cytosol)
   Genes: OCPOBL_12870
2. ATP:FMN adenylyltransferase, EC 2.7.7.2
   ATP + FMN <-> PPi + FAD  (cytosol)
   Genes: OCPOBL_12870
Subsystem: flavin biosynthesis III (fungi)

1. ATP:riboflavin 5'-phosphotransferase, EC 2.7.1.26
   ATP + Riboflavin -> H+ + ADP + FMN  (cytosol)
   Genes: OCPOBL_12870
2. ATP:FMN adenylyltransferase, EC 2.7.7.2
   ATP + FMN <-> PPi + FAD  (cytosol)
   Genes: OCPOBL_12870
Subsystem: flavin biosynthesis IV (mammalian)

1. ATP:riboflavin 5'-phosphotransferase, EC 2.7.1.26
   ATP + Riboflavin -> H+ + ADP + FMN  (cytosol)
   Genes: OCPOBL_12870
2. ATP:FMN adenylyltransferase, EC 2.7.7.2
   ATP + FMN <-> PPi + FAD  (cytosol)
   Genes: OCPOBL_12870
Subsystem: flavin biosynthesis I (bacteria and plants)

1. ATP:L-methionine S-adenosyltransferase, EC 2.5.1.6, 2.4.2.13
   H2O + ATP + L-Methionine -> H+ + Phosphate + PPi + S-Adenosyl-L-methionine  (cytosol)
   Genes: OCPOBL_07870 or OCPOBL_17275 or OCPOBL_18300
2. ATP:L-selenomethione S-adenosyltransferase, EC 2.5.1.6, 2.4.2.13
   H2O + ATP + Selenomethionine -> H+ + Phosphate + PPi + Se-Adenosylselenomethionine  (cytosol)
   Genes: OCPOBL_07870 or OCPOBL_17275 or OCPOBL_18300
Subsystem: ethylene biosynthesis I (plants)

1. ATP:L-methionine S-adenosyltransferase, EC 2.5.1.6, 2.4.2.13
   H2O + ATP + L-Methionine -> H+ + Phosphate + PPi + S-Adenosyl-L-methionine  (cytosol)
   Genes: OCPOBL_07870 or OCPOBL_17275 or OCPOBL_18300
2. ATP:L-selenomethione S-adenosyltransferase, EC 2.5.1.6, 2.4.2.13
   H2O + ATP + Selenomethionine -> H+ + Phosphate + PPi + Se-Adenosylselenomethionine  (cytosol)
   Genes: OCPOBL_07870 or OCPOBL_17275 or OCPOBL_18300
Subsystem: L-methionine degradation I (to L-homocysteine)

1. ATP:L-methionine S-adenosyltransferase, EC 2.5.1.6, 2.4.2.13
   H2O + ATP + L-Methionine -> H+ + Phosphate + PPi + S-Adenosyl-L-methionine  (cytosol)
   Genes: OCPOBL_07870 or OCPOBL_17275 or OCPOBL_18300
2. ATP:L-selenomethione S-adenosyltransferase, EC 2.5.1.6, 2.4.2.13
   H2O + ATP + Selenomethionine -> H+ + Phosphate + PPi + Se-Adenosylselenomethionine  (cytosol)
   Genes: OCPOBL_07870 or OCPOBL_17275 or OCPOBL_18300
Subsystem: S-adenosyl-L-methionine cycle II

1. ATP:L-methionine S-adenosyltransferase, EC 2.5.1.6, 2.4.2.13
   H2O + ATP + L-Methionine -> H+ + Phosphate + PPi + S-Adenosyl-L-methionine  (cytosol)
   Genes: OCPOBL_07870 or OCPOBL_17275 or OCPOBL_18300
2. ATP:L-selenomethione S-adenosyltransferase, EC 2.5.1.6, 2.4.2.13
   H2O + ATP + Selenomethionine -> H+ + Phosphate + PPi + Se-Adenosylselenomethionine  (cytosol)
   Genes: OCPOBL_07870 or OCPOBL_17275 or OCPOBL_18300
Subsystem: 2'-deoxymugineic acid phytosiderophore biosynthesis

1. ATP:L-methionine S-adenosyltransferase, EC 2.5.1.6, 2.4.2.13
   H2O + ATP + L-Methionine -> H+ + Phosphate + PPi + S-Adenosyl-L-methionine  (cytosol)
   Genes: OCPOBL_07870 or OCPOBL_17275 or OCPOBL_18300
2. ATP:L-selenomethione S-adenosyltransferase, EC 2.5.1.6, 2.4.2.13
   H2O + ATP + Selenomethionine -> H+ + Phosphate + PPi + Se-Adenosylselenomethionine  (cytosol)
   Genes: OCPOBL_07870 or OCPOBL_17275 or OCPOBL_18300
Subsystem: S-adenosyl-L-methionine salvage I

1. ATP:L-methionine S-adenosyltransferase, EC 2.5.1.6, 2.4.2.13
   H2O + ATP + L-Methionine -> H+ + Phosphate + PPi + S-Adenosyl-L-methionine  (cytosol)
   Genes: OCPOBL_07870 or OCPOBL_17275 or OCPOBL_18300
2. ATP:L-selenomethione S-adenosyltransferase, EC 2.5.1.6, 2.4.2.13
   H2O + ATP + Selenomethionine -> H+ + Phosphate + PPi + Se-Adenosylselenomethionine  (cytosol)
   Genes: OCPOBL_07870 or OCPOBL_17275 or OCPOBL_18300
Subsystem: S-adenosyl-L-methionine biosynthesis

1. ATP:L-methionine S-adenosyltransferase, EC 2.5.1.6, 2.4.2.13
   H2O + ATP + L-Methionine -> H+ + Phosphate + PPi + S-Adenosyl-L-methionine  (cytosol)
   Genes: OCPOBL_07870 or OCPOBL_17275 or OCPOBL_18300
2. ATP:L-selenomethione S-adenosyltransferase, EC 2.5.1.6, 2.4.2.13
   H2O + ATP + Selenomethionine -> H+ + Phosphate + PPi + Se-Adenosylselenomethionine  (cytosol)
   Genes: OCPOBL_07870 or OCPOBL_17275 or OCPOBL_18300
Subsystem: PWY-6151-GS

1. pyruvate:NADP+ 2-oxidoreductase (CoA-acetylating), EC 1.2.1.51
   Pyruvate + NADP + CoA -> CO2 + NADPH + Acetyl-CoA  (cytosol)
   Genes: OCPOBL_02565 or OCPOBL_19005
Subsystem: acetyl-CoA biosynthesis II (NADP-dependent pyruvate dehydrogenase)

1. (S)-malate:NAD+ oxidoreductase (decarboxylating), EC 1.1.1.38
   NAD + L-Malate -> CO2 + Pyruvate + NADH  (cytosol)
   Genes: OCPOBL_17460 or OCPOBL_24755
2. oxaloacetate carboxy-lyase (pyruvate-forming), EC 1.1.1.38
   H+ + Oxaloacetate -> CO2 + Pyruvate  (cytosol)
   Genes: (OCPOBL_02505 and (OCPOBL_06160 or OCPOBL_20960 or OCPOBL_20965)) or OCPOBL_17460 or OCPOBL_24755
Subsystem: L-carnitine degradation III

1. (S)-malate:NAD+ oxidoreductase (decarboxylating), EC 1.1.1.38
   NAD + L-Malate -> CO2 + Pyruvate + NADH  (cytosol)
   Genes: OCPOBL_17460 or OCPOBL_24755
2. oxaloacetate carboxy-lyase (pyruvate-forming), EC 1.1.1.38
   H+ + Oxaloacetate -> CO2 + Pyruvate  (cytosol)
   Genes: (OCPOBL_02505 and (OCPOBL_06160 or OCPOBL_20960 or OCPOBL_20965)) or OCPOBL_17460 or OCPOBL_24755
Subsystem: chitin degradation to ethanol

1. (S)-malate:NAD+ oxidoreductase (decarboxylating), EC 1.1.1.38
   NAD + L-Malate -> CO2 + Pyruvate + NADH  (cytosol)
   Genes: OCPOBL_17460 or OCPOBL_24755
2. oxaloacetate carboxy-lyase (pyruvate-forming), EC 1.1.1.38
   H+ + Oxaloacetate -> CO2 + Pyruvate  (cytosol)
   Genes: (OCPOBL_02505 and (OCPOBL_06160 or OCPOBL_20960 or OCPOBL_20965)) or OCPOBL_17460 or OCPOBL_24755
Subsystem: L-malate degradation II

1. L-serine ammonia-lyase, EC 4.3.1.17, 4.2.1.13
   L-Serine -> Pyruvate + NH3  (cytosol)
   Genes: OCPOBL_03945 and OCPOBL_03950
2. L-threonine ammonia-lyase (2-oxobutanoate-forming), EC 4.3.1.19, 4.2.1.16
   L-Threonine -> NH3 + 2-Oxobutyrate  (cytosol)
   Genes: OCPOBL_05135
Subsystem: hypoglycin biosynthesis

1. acetaldehyde:NAD+ oxidoreductase (CoA-acetylating), EC 1.2.1.10
   NAD + CoA + Acetaldehyde <-> H+ + NADH + Acetyl-CoA  (cytosol)
   Genes: OCPOBL_06535 or OCPOBL_08295 or OCPOBL_15640
2. butanal:NAD+ oxidoreductase (CoA-acylating), EC 1.2.1.57
   NAD + CoA + Butanal <-> H+ + NADH + Butyryl-CoA  (cytosol)
   Genes: OCPOBL_06535 or OCPOBL_08295 or OCPOBL_15640
Subsystem: 2-aminoethylphosphonate degradation I

1. acetaldehyde:NAD+ oxidoreductase (CoA-acetylating), EC 1.2.1.10
   NAD + CoA + Acetaldehyde <-> H+ + NADH + Acetyl-CoA  (cytosol)
   Genes: OCPOBL_06535 or OCPOBL_08295 or OCPOBL_15640
2. butanal:NAD+ oxidoreductase (CoA-acylating), EC 1.2.1.57
   NAD + CoA + Butanal <-> H+ + NADH + Butyryl-CoA  (cytosol)
   Genes: OCPOBL_06535 or OCPOBL_08295 or OCPOBL_15640
Subsystem: 2-hydroxypenta-2,4-dienoate degradation

1. acetaldehyde:NAD+ oxidoreductase (CoA-acetylating), EC 1.2.1.10
   NAD + CoA + Acetaldehyde <-> H+ + NADH + Acetyl-CoA  (cytosol)
   Genes: OCPOBL_06535 or OCPOBL_08295 or OCPOBL_15640
2. butanal:NAD+ oxidoreductase (CoA-acylating), EC 1.2.1.57
   NAD + CoA + Butanal <-> H+ + NADH + Butyryl-CoA  (cytosol)
   Genes: OCPOBL_06535 or OCPOBL_08295 or OCPOBL_15640
Subsystem: L-threonine degradation IV

1. acetaldehyde:NAD+ oxidoreductase (CoA-acetylating), EC 1.2.1.10
   NAD + CoA + Acetaldehyde <-> H+ + NADH + Acetyl-CoA  (cytosol)
   Genes: OCPOBL_06535 or OCPOBL_08295 or OCPOBL_15640
2. butanal:NAD+ oxidoreductase (CoA-acylating), EC 1.2.1.57
   NAD + CoA + Butanal <-> H+ + NADH + Butyryl-CoA  (cytosol)
   Genes: OCPOBL_06535 or OCPOBL_08295 or OCPOBL_15640
Subsystem: triethylamine degradation

1. acetaldehyde:NAD+ oxidoreductase (CoA-acetylating), EC 1.2.1.10
   NAD + CoA + Acetaldehyde <-> H+ + NADH + Acetyl-CoA  (cytosol)
   Genes: OCPOBL_06535 or OCPOBL_08295 or OCPOBL_15640
2. butanal:NAD+ oxidoreductase (CoA-acylating), EC 1.2.1.57
   NAD + CoA + Butanal <-> H+ + NADH + Butyryl-CoA  (cytosol)
   Genes: OCPOBL_06535 or OCPOBL_08295 or OCPOBL_15640
Subsystem: sulfoacetaldehyde degradation IV

1. Acetyl-CoA:acetyl-CoA C-acetyltransferase, EC 2.3.1.16, 2.3.1.9
   2 Acetyl-CoA <-> CoA + Acetoacetyl-CoA  (cytosol)
   Genes: OCPOBL_18985
2. butanoyl-CoA:acetyl-CoA C-butanoyltransferase, EC 2.3.1.9, 2.3.1.16
   Acetyl-CoA + Butyryl-CoA <-> CoA + 3-Oxohexanoyl-CoA  (cytosol)
   Genes: OCPOBL_18985
Subsystem: mevalonate pathway II (archaea)

1. Acetyl-CoA:acetyl-CoA C-acetyltransferase, EC 2.3.1.16, 2.3.1.9
   2 Acetyl-CoA <-> CoA + Acetoacetyl-CoA  (cytosol)
   Genes: OCPOBL_18985
2. butanoyl-CoA:acetyl-CoA C-butanoyltransferase, EC 2.3.1.9, 2.3.1.16
   Acetyl-CoA + Butyryl-CoA <-> CoA + 3-Oxohexanoyl-CoA  (cytosol)
   Genes: OCPOBL_18985
Subsystem: mevalonate pathway III (archaea)

1. Acetyl-CoA:acetyl-CoA C-acetyltransferase, EC 2.3.1.16, 2.3.1.9
   2 Acetyl-CoA <-> CoA + Acetoacetyl-CoA  (cytosol)
   Genes: OCPOBL_18985
2. butanoyl-CoA:acetyl-CoA C-butanoyltransferase, EC 2.3.1.9, 2.3.1.16
   Acetyl-CoA + Butyryl-CoA <-> CoA + 3-Oxohexanoyl-CoA  (cytosol)
   Genes: OCPOBL_18985
Subsystem: mevalonate pathway IV (archaea)

1. Acetyl-CoA:acetyl-CoA C-acetyltransferase, EC 2.3.1.16, 2.3.1.9
   2 Acetyl-CoA <-> CoA + Acetoacetyl-CoA  (cytosol)
   Genes: OCPOBL_18985
2. butanoyl-CoA:acetyl-CoA C-butanoyltransferase, EC 2.3.1.9, 2.3.1.16
   Acetyl-CoA + Butyryl-CoA <-> CoA + 3-Oxohexanoyl-CoA  (cytosol)
   Genes: OCPOBL_18985
Subsystem: ketolysis

1. Acetyl-CoA:acetyl-CoA C-acetyltransferase, EC 2.3.1.16, 2.3.1.9
   2 Acetyl-CoA <-> CoA + Acetoacetyl-CoA  (cytosol)
   Genes: OCPOBL_18985
2. butanoyl-CoA:acetyl-CoA C-butanoyltransferase, EC 2.3.1.9, 2.3.1.16
   Acetyl-CoA + Butyryl-CoA <-> CoA + 3-Oxohexanoyl-CoA  (cytosol)
   Genes: OCPOBL_18985
Subsystem: isoprene biosynthesis II (engineered)

1. Acetyl-CoA:acetyl-CoA C-acetyltransferase, EC 2.3.1.16, 2.3.1.9
   2 Acetyl-CoA <-> CoA + Acetoacetyl-CoA  (cytosol)
   Genes: OCPOBL_18985
2. butanoyl-CoA:acetyl-CoA C-butanoyltransferase, EC 2.3.1.9, 2.3.1.16
   Acetyl-CoA + Butyryl-CoA <-> CoA + 3-Oxohexanoyl-CoA  (cytosol)
   Genes: OCPOBL_18985
Subsystem: mevalonate pathway I

1. Acetyl-CoA:acetyl-CoA C-acetyltransferase, EC 2.3.1.16, 2.3.1.9
   2 Acetyl-CoA <-> CoA + Acetoacetyl-CoA  (cytosol)
   Genes: OCPOBL_18985
2. butanoyl-CoA:acetyl-CoA C-butanoyltransferase, EC 2.3.1.9, 2.3.1.16
   Acetyl-CoA + Butyryl-CoA <-> CoA + 3-Oxohexanoyl-CoA  (cytosol)
   Genes: OCPOBL_18985
Subsystem: acetoacetate degradation (to acetyl CoA)

1. L-Glutamate:NAD+ oxidoreductase (deaminating), EC 1.4.1.2
   H2O + NAD + L-Glutamate <-> H+ + NH3 + NADH + 2-Oxoglutarate  (cytosol)
   Genes: OCPOBL_28520
Subsystem: L-alanine degradation II (to D-lactate)

1. L-Glutamate:NAD+ oxidoreductase (deaminating), EC 1.4.1.2
   H2O + NAD + L-Glutamate <-> H+ + NH3 + NADH + 2-Oxoglutarate  (cytosol)
   Genes: OCPOBL_28520
Subsystem: L-glutamate degradation I

1. L-Glutamate:NAD+ oxidoreductase (deaminating), EC 1.4.1.2
   H2O + NAD + L-Glutamate <-> H+ + NH3 + NADH + 2-Oxoglutarate  (cytosol)
   Genes: OCPOBL_28520
2. L-Glutamate:NADP+ oxidoreductase (deaminating), EC 1.4.1.4
   H2O + L-Glutamate + NADP <-> H+ + NH3 + 2-Oxoglutarate + NADPH  (cytosol)
   Genes: (OCPOBL_03960 or OCPOBL_08385 or OCPOBL_11215 or OCPOBL_18775 or OCPOBL_18810 or OCPOBL_26950) and OCPOBL_18780
Subsystem: L-glutamate biosynthesis II

1. L-Glutamate:NAD+ oxidoreductase (deaminating), EC 1.4.1.2
   H2O + NAD + L-Glutamate <-> H+ + NH3 + NADH + 2-Oxoglutarate  (cytosol)
   Genes: OCPOBL_28520
2. L-Glutamate:NADP+ oxidoreductase (deaminating), EC 1.4.1.4
   H2O + L-Glutamate + NADP <-> H+ + NH3 + 2-Oxoglutarate + NADPH  (cytosol)
   Genes: (OCPOBL_03960 or OCPOBL_08385 or OCPOBL_11215 or OCPOBL_18775 or OCPOBL_18810 or OCPOBL_26950) and OCPOBL_18780
Subsystem: L-glutamate degradation X

1. L-Glutamate:NAD+ oxidoreductase (deaminating), EC 1.4.1.2
   H2O + NAD + L-Glutamate <-> H+ + NH3 + NADH + 2-Oxoglutarate  (cytosol)
   Genes: OCPOBL_28520
Subsystem: ethene biosynthesis IV (engineered)

1. L-Glutamate:NADP+ oxidoreductase (deaminating), EC 1.4.1.4
   H2O + L-Glutamate + NADP <-> H+ + NH3 + 2-Oxoglutarate + NADPH  (cytosol)
   Genes: (OCPOBL_03960 or OCPOBL_08385 or OCPOBL_11215 or OCPOBL_18775 or OCPOBL_18810 or OCPOBL_26950) and OCPOBL_18780
Subsystem: L-glutamate biosynthesis III

1. L-Glutamine amidohydrolase, EC 3.5.1.38, 3.5.1.2
   H2O + L-Glutamine -> NH3 + L-Glutamate  (cytosol)
   Genes: OCPOBL_15645 and OCPOBL_17725
2. D-Glutamine amidohydrolase, EC 3.5.1.38, 3.5.1.2
   H2O + D-Glutamine -> NH3 + D-Glutamate  (cytosol)
   Genes: OCPOBL_15645 and OCPOBL_17725
Subsystem: ammonia assimilation cycle III

1. L-Glutamine amidohydrolase, EC 3.5.1.38, 3.5.1.2
   H2O + L-Glutamine -> NH3 + L-Glutamate  (cytosol)
   Genes: OCPOBL_15645 and OCPOBL_17725
2. D-Glutamine amidohydrolase, EC 3.5.1.38, 3.5.1.2
   H2O + D-Glutamine -> NH3 + D-Glutamate  (cytosol)
   Genes: OCPOBL_15645 and OCPOBL_17725
Subsystem: L-glutamine degradation I

1. L-Glutamine amidohydrolase, EC 3.5.1.38, 3.5.1.2
   H2O + L-Glutamine -> NH3 + L-Glutamate  (cytosol)
   Genes: OCPOBL_15645 and OCPOBL_17725
2. D-Glutamine amidohydrolase, EC 3.5.1.38, 3.5.1.2
   H2O + D-Glutamine -> NH3 + D-Glutamate  (cytosol)
   Genes: OCPOBL_15645 and OCPOBL_17725
Subsystem: L-glutamate biosynthesis I

1. 2,5-dioxopentanoate:NADP+ 5-oxidoreductase, EC 1.2.1.3, 1.1.1.70
   H2O + NADP + 2,5-Dioxopentanoate <-> 2 H+ + 2-Oxoglutarate + NADPH  (cytosol)
   Genes: OCPOBL_10960
2. L-Arabinonate hydro-lyase, EC 4.2.1.25
   L-Arabinonate -> H2O + 2-Dehydro-3-deoxy-L-pentonate  (cytosol)
   Genes: OCPOBL_03990 or OCPOBL_16680 or OCPOBL_18315 or OCPOBL_24255
Subsystem: L-arabinose degradation III

1. 2,5-dioxopentanoate:NADP+ 5-oxidoreductase, EC 1.2.1.3, 1.1.1.70
   H2O + NADP + 2,5-Dioxopentanoate <-> 2 H+ + 2-Oxoglutarate + NADPH  (cytosol)
   Genes: OCPOBL_10960
2. D-Xylonate hydro-lyase, EC 4.2.1.82
   D-Xylonate -> H2O + 2-Dehydro-3-deoxy-D-xylonate  (cytosol)
   Genes: OCPOBL_03990 or OCPOBL_16680 or OCPOBL_18315 or OCPOBL_24255
Subsystem: D-xylose degradation III

1. 2,5-dioxopentanoate:NADP+ 5-oxidoreductase, EC 1.2.1.3, 1.1.1.70
   H2O + NADP + 2,5-Dioxopentanoate <-> 2 H+ + 2-Oxoglutarate + NADPH  (cytosol)
   Genes: OCPOBL_10960
2. D-Xylonate hydro-lyase, EC 4.2.1.82
   D-Xylonate -> H2O + 2-Dehydro-3-deoxy-D-xylonate  (cytosol)
   Genes: OCPOBL_03990 or OCPOBL_16680 or OCPOBL_18315 or OCPOBL_24255
Subsystem: D-xylose degradation V

1. 2,5-dioxopentanoate:NADP+ 5-oxidoreductase, EC 1.2.1.3, 1.1.1.70
   H2O + NADP + 2,5-Dioxopentanoate <-> 2 H+ + 2-Oxoglutarate + NADPH  (cytosol)
   Genes: OCPOBL_10960
Subsystem: trans-4-hydroxy-L-proline degradation II

1. 2,5-dioxopentanoate:NADP+ 5-oxidoreductase, EC 1.2.1.3, 1.1.1.70
   H2O + NADP + 2,5-Dioxopentanoate <-> 2 H+ + 2-Oxoglutarate + NADPH  (cytosol)
   Genes: OCPOBL_10960
Subsystem: D-galacturonate degradation II

1. 2,5-dioxopentanoate:NADP+ 5-oxidoreductase, EC 1.2.1.3, 1.1.1.70
   H2O + NADP + 2,5-Dioxopentanoate <-> 2 H+ + 2-Oxoglutarate + NADPH  (cytosol)
   Genes: OCPOBL_10960
2. galactarate hydro-lyase (5-dehydro-4-deoxy-D-glucarate-forming), EC 4.2.1.42
   D-Mucic acid -> H2O + 5-Dehydro-4-deoxy-D-glucarate  (cytosol)
   Genes: OCPOBL_12765 or OCPOBL_18995
Subsystem: D-galactarate degradation II

1. 2,5-dioxopentanoate:NADP+ 5-oxidoreductase, EC 1.2.1.3, 1.1.1.70
   H2O + NADP + 2,5-Dioxopentanoate <-> 2 H+ + 2-Oxoglutarate + NADPH  (cytosol)
   Genes: OCPOBL_10960
Subsystem: D-glucarate degradation II

1. 2,5-dioxopentanoate:NADP+ 5-oxidoreductase, EC 1.2.1.3, 1.1.1.70
   H2O + NADP + 2,5-Dioxopentanoate <-> 2 H+ + 2-Oxoglutarate + NADPH  (cytosol)
   Genes: OCPOBL_10960
Subsystem: D-glucuronate degradation II

1. 2,5-dioxopentanoate:NADP+ 5-oxidoreductase, EC 1.2.1.3, 1.1.1.70
   H2O + NADP + 2,5-Dioxopentanoate <-> 2 H+ + 2-Oxoglutarate + NADPH  (cytosol)
   Genes: OCPOBL_10960
2. D-Arabinonate hydro-lyase, EC 4.2.1.5
   D-Arabinonate -> H2O + 2-Dehydro-3-deoxy-D-xylonate  (cytosol)
   Genes: OCPOBL_12765 or OCPOBL_18995
Subsystem: D-arabinose degradation III

1. 2,5-dioxopentanoate:NADP+ 5-oxidoreductase, EC 1.2.1.3, 1.1.1.70
   H2O + NADP + 2,5-Dioxopentanoate <-> 2 H+ + 2-Oxoglutarate + NADPH  (cytosol)
   Genes: OCPOBL_10960
Subsystem: L-lyxonate degradation

1. oxalate:oxygen oxidoreductase, EC 1.2.3.4
   2 H+ + O2 + Oxalate -> 2 CO2 + H2O2  (cytosol)
   Genes: OCPOBL_09845
Subsystem: oxalate degradation IV

1. UDP-glucose:NAD+ 6-oxidoreductase, EC 1.1.1.22
   H2O + 2 NAD + UDP-glucose <-> 3 H+ + 2 NADH + UDPglucuronate  (cytosol)
   Genes: OCPOBL_21860 or OCPOBL_22255
2. UDP-N-acetyl-D-glucosamine 4-epimerase, EC 5.1.3.7
   UDP-N-acetylglucosamine <-> UDP-N-acetyl-D-galactosamine  (cytosol)
   Genes: OCPOBL_00015
Subsystem: teichuronic acid biosynthesis (B. subtilis 168)

1. UDP-glucose:NAD+ 6-oxidoreductase, EC 1.1.1.22
   H2O + 2 NAD + UDP-glucose <-> 3 H+ + 2 NADH + UDPglucuronate  (cytosol)
   Genes: OCPOBL_21860 or OCPOBL_22255
Subsystem: UDP-alpha-D-glucuronate biosynthesis (from UDP-glucose)

1. UDP-glucose 4,6-hydro-lyase (UDP-4-dehydro-6-deoxy-D-glucose-forming), EC 4.2.1.76
   UDP-glucose -> H2O + UDP-4-oxo-6-deoxy-D-glucose  (cytosol)
   Genes: OCPOBL_01265
Subsystem: UDP-beta-L-rhamnose biosynthesis

1. ATP:acetate phosphotransferase, EC 2.7.2.1
   ATP + Acetate <-> ADP + Acetylphosphate  (cytosol)
   Genes: OCPOBL_05090
2. pyruvate ferredoxin oxidoreductase, EC 1.2.7.1
   CO2 + H+ + Acetyl-CoA + 2 Reducedferredoxin <-> Pyruvate + CoA + 2 Oxidizedferredoxin  (cytosol)
   Genes: OCPOBL_02565 or OCPOBL_19005
Subsystem: reductive glycine pathway of autotrophic CO2 fixation

1. ATP:acetate phosphotransferase, EC 2.7.2.1
   ATP + Acetate <-> ADP + Acetylphosphate  (cytosol)
   Genes: OCPOBL_05090
2. pyruvate ferredoxin oxidoreductase, EC 1.2.7.1
   CO2 + H+ + Acetyl-CoA + 2 Reducedferredoxin <-> Pyruvate + CoA + 2 Oxidizedferredoxin  (cytosol)
   Genes: OCPOBL_02565 or OCPOBL_19005
Subsystem: lactate fermentation to acetate, CO2 and hydrogen (Desulfovibrionales)

1. ATP:acetate phosphotransferase, EC 2.7.2.1
   ATP + Acetate <-> ADP + Acetylphosphate  (cytosol)
   Genes: OCPOBL_05090
2. Guanine aminohydrolase, EC 3.5.4.3
   H+ + H2O + Guanine -> NH3 + XAN  (cytosol)
   Genes: OCPOBL_03405
Subsystem: purine nucleobases degradation I (anaerobic)

1. ATP:acetate phosphotransferase, EC 2.7.2.1
   ATP + Acetate <-> ADP + Acetylphosphate  (cytosol)
   Genes: OCPOBL_05090
Subsystem: methanogenesis from acetate

1. ATP:acetate phosphotransferase, EC 2.7.2.1
   ATP + Acetate <-> ADP + Acetylphosphate  (cytosol)
   Genes: OCPOBL_05090
Subsystem: acetate and ATP formation from acetyl-CoA I

1. ATP:acetate phosphotransferase, EC 2.7.2.1
   ATP + Acetate <-> ADP + Acetylphosphate  (cytosol)
   Genes: OCPOBL_05090
Subsystem: pyruvate fermentation to acetate II

1. ATP:acetate phosphotransferase, EC 2.7.2.1
   ATP + Acetate <-> ADP + Acetylphosphate  (cytosol)
   Genes: OCPOBL_05090
Subsystem: glycine degradation (Stickland reaction)

1. alanine racemase, EC 5.1.1.10, 5.1.1.1
   L-Alanine <-> D-Alanine  (cytosol)
   Genes: OCPOBL_08440
Subsystem: L-alanine degradation I

1. alanine racemase, EC 5.1.1.10, 5.1.1.1
   L-Alanine <-> D-Alanine  (cytosol)
   Genes: OCPOBL_08440
Subsystem: ansatrienin biosynthesis

1. alanine racemase, EC 5.1.1.10, 5.1.1.1
   L-Alanine <-> D-Alanine  (cytosol)
   Genes: OCPOBL_08440
Subsystem: PWY-8072

1. UDP-N-acetyl-D-glucosamine 4-epimerase, EC 5.1.3.7
   UDP-N-acetylglucosamine <-> UDP-N-acetyl-D-galactosamine  (cytosol)
   Genes: OCPOBL_00015
Subsystem: UDP-N-acetyl-D-galactosamine biosynthesis I

1. L-lysine carboxy-lyase (cadaverine-forming), EC 4.1.1.18
   H+ + L-Lysine -> CO2 + Cadaverine  (cytosol)
Subsystem: aminopropylcadaverine biosynthesis

1. L-lysine carboxy-lyase (cadaverine-forming), EC 4.1.1.18
   H+ + L-Lysine -> CO2 + Cadaverine  (cytosol)
Subsystem: PWY0-1601

1. L-lysine carboxy-lyase (cadaverine-forming), EC 4.1.1.18
   H+ + L-Lysine -> CO2 + Cadaverine  (cytosol)
Subsystem: lupanine biosynthesis

1. L-lysine carboxy-lyase (cadaverine-forming), EC 4.1.1.18
   H+ + L-Lysine -> CO2 + Cadaverine  (cytosol)
Subsystem: desferrioxamine E biosynthesis

1. L-lysine carboxy-lyase (cadaverine-forming), EC 4.1.1.18
   H+ + L-Lysine -> CO2 + Cadaverine  (cytosol)
Subsystem: desferrioxamine B biosynthesis

1. L-lysine carboxy-lyase (cadaverine-forming), EC 4.1.1.18
   H+ + L-Lysine -> CO2 + Cadaverine  (cytosol)
Subsystem: bisucaberin biosynthesis

1. ATP:L-aspartate 4-phosphotransferase, EC 2.7.2.4
   ATP + L-Aspartate <-> ADP + 4-Phospho-L-aspartate  (cytosol)
   Genes: OCPOBL_13470
2. L-Aspartate-4-semialdehyde:NADP+ oxidoreductase (phosphorylating), EC 1.2.1.11
   Phosphate + NADP + L-Aspartate4-semialdehyde <-> H+ + NADPH + 4-Phospho-L-aspartate  (cytosol)
   Genes: OCPOBL_04225
Subsystem: ectoine biosynthesis

1. ATP:L-aspartate 4-phosphotransferase, EC 2.7.2.4
   ATP + L-Aspartate <-> ADP + 4-Phospho-L-aspartate  (cytosol)
   Genes: OCPOBL_13470
2. L-Aspartate-4-semialdehyde:NADP+ oxidoreductase (phosphorylating), EC 1.2.1.11
   Phosphate + NADP + L-Aspartate4-semialdehyde <-> H+ + NADPH + 4-Phospho-L-aspartate  (cytosol)
   Genes: OCPOBL_04225
Subsystem: 3-dehydroquinate biosynthesis II (archaea)

1. ATP:L-aspartate 4-phosphotransferase, EC 2.7.2.4
   ATP + L-Aspartate <-> ADP + 4-Phospho-L-aspartate  (cytosol)
   Genes: OCPOBL_13470
2. L-Aspartate-4-semialdehyde:NADP+ oxidoreductase (phosphorylating), EC 1.2.1.11
   Phosphate + NADP + L-Aspartate4-semialdehyde <-> H+ + NADPH + 4-Phospho-L-aspartate  (cytosol)
   Genes: OCPOBL_04225
Subsystem: spermidine biosynthesis II

1. ATP:L-aspartate 4-phosphotransferase, EC 2.7.2.4
   ATP + L-Aspartate <-> ADP + 4-Phospho-L-aspartate  (cytosol)
   Genes: OCPOBL_13470
2. L-Aspartate-4-semialdehyde:NADP+ oxidoreductase (phosphorylating), EC 1.2.1.11
   Phosphate + NADP + L-Aspartate4-semialdehyde <-> H+ + NADPH + 4-Phospho-L-aspartate  (cytosol)
   Genes: OCPOBL_04225
Subsystem: norspermidine biosynthesis

1. ATP:L-aspartate 4-phosphotransferase, EC 2.7.2.4
   ATP + L-Aspartate <-> ADP + 4-Phospho-L-aspartate  (cytosol)
   Genes: OCPOBL_13470
2. L-Aspartate-4-semialdehyde:NADP+ oxidoreductase (phosphorylating), EC 1.2.1.11
   Phosphate + NADP + L-Aspartate4-semialdehyde <-> H+ + NADPH + 4-Phospho-L-aspartate  (cytosol)
   Genes: OCPOBL_04225
Subsystem: grixazone biosynthesis

1. ATP:L-aspartate 4-phosphotransferase, EC 2.7.2.4
   ATP + L-Aspartate <-> ADP + 4-Phospho-L-aspartate  (cytosol)
   Genes: OCPOBL_13470
2. L-Aspartate-4-semialdehyde:NADP+ oxidoreductase (phosphorylating), EC 1.2.1.11
   Phosphate + NADP + L-Aspartate4-semialdehyde <-> H+ + NADPH + 4-Phospho-L-aspartate  (cytosol)
   Genes: OCPOBL_04225
Subsystem: L-methionine biosynthesis IV

1. ATP:L-aspartate 4-phosphotransferase, EC 2.7.2.4
   ATP + L-Aspartate <-> ADP + 4-Phospho-L-aspartate  (cytosol)
   Genes: OCPOBL_13470
2. L-Aspartate-4-semialdehyde:NADP+ oxidoreductase (phosphorylating), EC 1.2.1.11
   Phosphate + NADP + L-Aspartate4-semialdehyde <-> H+ + NADPH + 4-Phospho-L-aspartate  (cytosol)
   Genes: OCPOBL_04225
Subsystem: cremeomycin biosynthesis

1. ATP:L-aspartate 4-phosphotransferase, EC 2.7.2.4
   ATP + L-Aspartate <-> ADP + 4-Phospho-L-aspartate  (cytosol)
   Genes: OCPOBL_13470
2. L-Aspartate-4-semialdehyde:NADP+ oxidoreductase (phosphorylating), EC 1.2.1.11
   Phosphate + NADP + L-Aspartate4-semialdehyde <-> H+ + NADPH + 4-Phospho-L-aspartate  (cytosol)
   Genes: OCPOBL_04225
Subsystem: PWY-6559-2

1. L-Aspartate:ammonia ligase (AMP-forming), EC 6.3.1.1
   NH3 + ATP + L-Aspartate -> 2 H+ + AMP + PPi + L-Asparagine  (cytosol)
   Genes: OCPOBL_23935
Subsystem: L-asparagine biosynthesis II

1. L-Asparagine amidohydrolase, EC 3.5.1.38, 3.5.1.1
   H2O + L-Asparagine -> NH3 + L-Aspartate  (cytosol)
   Genes: OCPOBL_21740
Subsystem: L-asparagine degradation I

1. L-Asparagine amidohydrolase, EC 3.5.1.38, 3.5.1.1
   H2O + L-Asparagine -> NH3 + L-Aspartate  (cytosol)
   Genes: OCPOBL_21740
Subsystem: PWY-8402

1. L-Aspartate ammonia-lyase, EC 4.3.1.1
   L-Aspartate -> NH3 + Fumarate  (cytosol)
   Genes: OCPOBL_10285
Subsystem: L-aspartate degradation II (aerobic)

1. L-Aspartate ammonia-lyase, EC 4.3.1.1
   L-Aspartate -> NH3 + Fumarate  (cytosol)
   Genes: OCPOBL_10285
Subsystem: L-aspartate degradation III (anaerobic)

1. L-Aspartate ammonia-lyase, EC 4.3.1.1
   L-Aspartate -> NH3 + Fumarate  (cytosol)
   Genes: OCPOBL_10285
Subsystem: PWY-8419

1. ATP:riboflavin 5'-phosphotransferase, EC 2.7.1.26
   ATP + Riboflavin -> H+ + ADP + FMN  (cytosol)
   Genes: OCPOBL_12870
Subsystem: 5,6-dimethylbenzimidazole biosynthesis I (aerobic)

1. ATP:riboflavin 5'-phosphotransferase, EC 2.7.1.26
   ATP + Riboflavin -> H+ + ADP + FMN  (cytosol)
   Genes: OCPOBL_12870
Subsystem: roseoflavin biosynthesis

1. L-Arginine:oxygen 2-oxidoreductase (decarboxylating), EC 1.13.12.1
   O2 + L-Arginine -> CO2 + H2O + 4-Guanidinobutanamide  (cytosol)
   Genes: OCPOBL_11150
Subsystem: L-arginine degradation X (arginine monooxygenase pathway)

1. L-arginine carboxy-lyase (agmatine-forming), EC 4.1.1.19
   H+ + L-Arginine -> CO2 + Agmatine  (cytosol)
   Genes: OCPOBL_11150 or OCPOBL_18260
2. Agmatine amidinohydrolase, EC 3.5.3.11
   H2O + Agmatine -> Putrescine + Urea  (cytosol)
   Genes: OCPOBL_11140
Subsystem: L-arginine degradation III (arginine decarboxylase/agmatinase pathway)